Caprolactam degradation in Caldivirga maquilingensis (strain ATCC 700844 / DSM 13496 / JCM 10307 / IC-167)
Subsystem of Path2Models BMID000000141624, a genome-scale metabolic model of Caldivirga maquilingensis (strain ATCC 700844 / DSM 13496 / JCM 10307 / IC-167). It holds 1 reaction and 1 gene.
The model assigns no subsystems; reactions are grouped by the KEGG pathway of their KEGG reaction, so a group may be only a fragment of its pathway. Arrows are two-way because the pipeline did not curate directions.

- H(+) + NADH(2-) + 3-oxoadipyl-CoA(5-) ⇌ 3-hydroxyadipyl-CoA + NAD(+) in the intracellular. (S)-3-hydroxyacyl-CoA:NAD+ oxidoreductase (EC 1.1.1.157, 1.1.1.35), encoded by MetaCyc_GH9M_345_MONOMER. KEGG R06941.